Cofactor and Prosthetic Group Metabolism in an organism or community that the file does not name
Subsystem of 163 (emmaatlls/git_repository_emma), a genome-scale metabolic model of an organism or community that the file does not name. It holds 3 reactions and 9 genes.
The model file names no subsystems; reactions are grouped by the subsystem or pathway that their identifiers have in BiGG, VMH, KEGG or MetaCyc, so a group may be only a fragment of its pathway.

- Fe2+ + Staphyloferrin A <-> Iron bound extracellular staphyloferrin A in the extracellular space. Staphyloferrin A Mediated Iron Acquisition, encoded by PLDIME_01528.
- Fe2+ + Staphyloferrin B <-> Iron bound extracellular staphyloferrin B in the extracellular space. Staphyloferrin B Mediated Iron Acquisition, encoded by PLDIME_01528.
- Hydrogen peroxide + Reduced thioredoxin -> 2 H2O + Oxidized thioredoxin in the cytosol. Hydrogen peroxide reductase (thioredoxin) (EC 1.11.1.15, 1.11.1.16), encoded by PLDIME_00145 or PLDIME_03719 or PLDIME_03948 or (PLDIME_00719 and PLDIME_01692) or (PLDIME_00719 and PLDIME_02411) or (PLDIME_00719 and PLDIME_02886) or (PLDIME_03409 and PLDIME_03719).